One subsystem of Oleispira_sp_MAG_03_testmultiplegenomes (TheMEMOLab/SalmonMicrobialGenomeAtlas_SMGA), a genome-scale metabolic model of an organism or community that the file does not name: 6 reactions and 5 genes.
The model file names no subsystems; reactions are grouped by the subsystem or pathway that their identifiers have in BiGG, VMH, KEGG or MetaCyc, so a group may be only a fragment of its pathway.

1. chitobiose N acetylglucosaminohydrolase, EC 3.2.1.52
   H2O + N,N'-diacetylchitobiose -> 2 N-Acetyl-D-glucosamine  (cytosol)
   Genes: Oleispira_sp._MAG_03__testmultiplegenomes.RAST.CDS.3200

2. D Glucosamine 1 phosphate 1 6 phosphomutase, EC 5.4.2.10
   D-Glucosamine 1-phosphate <-> D-Glucosamine 6-phosphate  (cytosol)
   Genes: Oleispira_sp._MAG_03__testmultiplegenomes.RAST.CDS.3354

3. UDP N acetylmuramate NADP plus oxidoreductase, EC 1.1.1.158, 1.3.1.98
   Nicotinamide adenine dinucleotide phosphate + UDP-N-acetylmuramate <-> H+ + Nicotinamide adenine dinucleotide phosphate - reduced + UDP-N-acetyl-3-O-(1-carboxyvinyl)-D-glucosamine  (cytosol)
   Genes: Oleispira_sp._MAG_03__testmultiplegenomes.RAST.CDS.2029

4. Acetyl CoA D glucosamine 1 phosphate N acetyltransferase, EC 2.3.1.157
   Acetyl-CoA + D-Glucosamine 1-phosphate -> H+ + Coenzyme A + N-Acetyl-D-glucosamine 1-phosphate  (cytosol)
   Genes: Oleispira_sp._MAG_03__testmultiplegenomes.RAST.CDS.605 and Oleispira_sp._MAG_03__testmultiplegenomes.RAST.CDS.605

5. UTP N acetyl alpha D glucosamine 1 phosphate uridylyltransferase, EC 2.7.7.23
   UTP + N-Acetyl-D-glucosamine 1-phosphate -> Diphosphate + UDP-N-acetyl-D-glucosamine  (cytosol)
   Genes: Oleispira_sp._MAG_03__testmultiplegenomes.RAST.CDS.605 and Oleispira_sp._MAG_03__testmultiplegenomes.RAST.CDS.605

6. Phosphoenolpyruvate UDP N acetyl D glucosamine 1 carboxyvinyl transferase, EC 2.5.1.7
   Phosphoenolpyruvate + UDP-N-acetyl-D-glucosamine -> Phosphate + UDP-N-acetyl-3-O-(1-carboxyvinyl)-D-glucosamine  (cytosol)
   Genes: Oleispira_sp._MAG_03__testmultiplegenomes.RAST.CDS.384

Subsystem: Amino sugar and nucleotide sugar metabolism